A KEGG organism pathway
Organism: Shewanella sp. ANA-3 (Prokaryotes > Bacteria > other Gammaproteobacteria > Shewanella)
Genes are placed on KEGG's reference pathway by orthology. The organism may not use every step.

## Genes
  Shewana3_2681: vibriolysin. Metallo peptidase. MEROPS family M04 [K08604; EC 3.4.24.25]

This pathway is Vibrio cholerae infection - Shewanella sp. ANA-3.
KEGG pathway shn05110
Class: Human Diseases > Infectious disease: bacterial
